4-sulfocatechol degradation in an organism or community that the file does not name
Subsystem of Fischerella-sp-NIES-3754 (paromita98/RECONSTRUCTION-OF-GENOME-SCALE-METABOLIC-MODEL), a genome-scale metabolic model of an organism or community that the file does not name. It holds 3 reactions and 3 genes.

- H+ + NADH + Maleylacetate => NAD + 3-Oxoadipate in the cytosol. 3-oxoadipate:NAD+ oxidoreductase (EC 1.3.1.32), encoded by NZ_AP017305_1_109127_107763 or NZ_AP017305_1_5547759_5546338 or NZ_AP017305_1_5583292_5581853.
- H+ + NADPH + Maleylacetate => NADP + 3-Oxoadipate in the cytosol. 3-oxoadipate:NADP+ oxidoreductase (EC 1.3.1.32), encoded by NZ_AP017305_1_109127_107763 or NZ_AP017305_1_5547759_5546338 or NZ_AP017305_1_5583292_5581853.
- H+ + NADH + 5-Methylmaleylacetate => NAD + 2-Methyl-3-oxoadipate in the cytosol. maleylacetate reductase (EC 1.3.1.32), encoded by NZ_AP017305_1_109127_107763 or NZ_AP017305_1_5547759_5546338 or NZ_AP017305_1_5583292_5581853.

Genes: NZ_AP017305_1_109127_107763, NZ_AP017305_1_5547759_5546338, NZ_AP017305_1_5583292_5581853